A KEGG organism pathway
Organism: Streptococcus constellatus subsp. pharyngis C1050 (Prokaryotes > Bacteria > Bacilli > Streptococcus)
The steps and any description are KEGG's general ones. This genome's genes are matched to them by orthology.

## Reactions
Glutaryl-CoA => Crotonoyl-CoA. Glutaryl-CoA + Electron-transferring flavoprotein <=> Crotonoyl-CoA + Reduced electron-transferring flavoprotein + CO2 (R02488, EC 1.3.8.6). Catalysed by glutaryl-CoA dehydrogenase: SCI_0958.
Acetoacetyl-CoA => Acetyl-CoA. 2 Acetyl-CoA <=> CoA + Acetoacetyl-CoA (R00238, EC 2.3.1.9). Catalysed by acetyl-CoA C-acetyltransferase: SCI_0956.
L-Lysine <=> D-Lysine (R00460, EC 5.1.1.10). Catalysed by amino-acid racemase: SCI_0061.
Enzyme N6-(dihydrolipoyl)lysine => Enzyme N6-(lipoyl)lysine. Enzyme N6-(dihydrolipoyl)lysine + NAD+ <=> Enzyme N6-(lipoyl)lysine + NADH + H+ (R07618, EC 1.8.1.4). Catalysed by dihydrolipoyl dehydrogenase: acoL (SCI_0936).
Acetoacetate + Butanoyl-CoA => Acetoacetyl-CoA. Butanoyl-CoA + Acetoacetate <=> Butanoic acid + Acetoacetyl-CoA (R01365, EC 2.8.3.9). Catalysed by acetate CoA/acetoacetate CoA-transferase alpha subunit: ctfA (SCI_0954); acetate CoA/acetoacetate CoA-transferase beta subunit: cftB (SCI_0953).

Name of this pathway: Lysine degradation - Streptococcus constellatus subsp. pharyngis C1050
KEGG pathway scg00310
Class: Metabolism > Amino acid metabolism
